Pathway: Quorum sensing - Listeria monocytogenes 6179 (serotype 1/2a)
KEGG pathway lmoq02024
Organism: Listeria monocytogenes 6179 (serotype 1/2a) (Prokaryotes > Bacteria > Bacilli > Listeria)
Projected from a reference pathway through KEGG orthologs, so not all of it need apply to this organism.
Class: Cellular Processes > Cellular community - prokaryotes

Interactions and regulation (reference wiring, genes placed by orthology):
Key: -> activation, -| inhibition, => induced expression, =| repressed expression, --- binding, -+- dissociation, ..> indirect effect, -/- lost interaction, ... state change.
LM6179_00329 [agrC] -> LM6179_00330 [agrA] (phosphorylation)
LM6179_00330 [agrA] => LM6179_00330 [agrA]; LM6179_00329 [agrC]; LM6179_00327 [agrB]
LM6179_02026 [luxS] is linked to R-THMF (relation type not given)
LM6179_00327 [agrB] is linked to LM6179_00329 [agrC] via GBAP

Genes:
LM6179_02026: S-ribosylhomocysteine lyase [K07173; EC 4.4.1.21]
hfq (LM6179_02033): RNA chaperone Hfq [K03666]
trpE (LM6179_02385): anthranilate synthase component I [K01657; EC 4.1.3.27]
LM6179_02384: aminodeoxychorismate/anthranilate synthase component II [K01658; EC 4.1.3.27]
LM6179_00091: response regulator transcription factor [K07667]
LM6179_01841: glutamate decarboxylase [K01580; EC 4.1.1.15]
LM6179_03082: glutamate decarboxylase [K01580; EC 4.1.1.15]
LM6179_00316: amino acid permease [K20265]
gadC (LM6179_03081): glutamate:gamma-aminobutyrate antiporter [K20265]
LM6179_01517: DMT family transporter [K09936]
LM6179_01518: DMT family transporter [K09936]
LM6179_00327: accessory gene regulator ArgB-like protein [K07813]
LM6179_00329: sensor histidine kinase [K07706; EC 2.7.13.3]
LM6179_00330: LytTR family DNA-binding domain-containing protein [K07707]
hly (LM6179_00492): cholesterol-dependent cytolysin listeriolysin O [K11031]
LM6179_02975: peptide ABC transporter substrate-binding protein [K15580]
LM6179_02974: ABC transporter permease [K15581]
LM6179_02973: ABC transporter permease [K15582]
LM6179_02972: ABC transporter ATP-binding protein [K15583]
LM6179_02971: ATP-binding cassette domain-containing protein [K10823]
LM6179_00429: ABC transporter substrate-binding protein [K02035]
LM6179_00442: peptide ABC transporter substrate-binding protein [K02035]
LM6179_01630: peptide ABC transporter substrate-binding protein [K02035]
LM6179_00430: ABC transporter permease [K02033]
LM6179_00431: ABC transporter permease [K02034]
LM6179_00573: ABC transporter permease subunit [K02034]
LM6179_00844: tagatose-bisphosphate aldolase [K01635; EC 4.1.2.40]
yidC (LM6179_00274): membrane protein insertase YidC [K03217]
yidC (LM6179_02123): membrane protein insertase YidC [K03217]
LM6179_03050: competence protein ComK [K02250]
secDF (LM6179_02273): protein translocase subunit SecDF [K12257]
secE (LM6179_00541): preprotein translocase subunit SecE [K03073]
secG (LM6179_01821): preprotein translocase subunit SecG [K03075]
secY (LM6179_00023): preprotein translocase subunit SecY [K03076]
yajC (LM6179_02275): preprotein translocase subunit YajC [K03210]
secA2 (LM6179_00888): accessory Sec system translocase SecA2 [K03070; EC 7.4.2.8]
secA (LM6179_01694): preprotein translocase subunit SecA [K03070; EC 7.4.2.8]
ftsY (LM6179_02573): signal recognition particle-docking protein FtsY [K03110]
ffh (LM6179_02571): signal recognition particle protein [K03106; EC 3.6.5.4]
degU (LM6179_01688): two-component system response regulator DegU [K07692]
plcB (LM6179_00495): phosphatidylcholine phospholipase [K01114; EC 3.1.4.3]
